bin25.fa_assembly.RAST.mdl (vicru93/Community-scale-metabolic-modelling-in-AD): Reactions with no subsystem (part 1 of 2)
Organism: an organism or community that the file does not name
93 reactions and 309 genes.

1. FACOAL160(ISO), EC 6.2.1.3
   ATP + CoA + fa6 -> PPi + AMP + fa6coa  (cytosol)
   Genes: bin25.fa_assembly.RAST.CDS.200 and bin25.fa_assembly.RAST.CDS.2591_mRNA and bin25.fa_assembly.RAST.CDS.1704_mRNA and bin25.fa_assembly.RAST.CDS.1737 and bin25.fa_assembly.RAST.CDS.990 and bin25.fa_assembly.RAST.CDS.986_mRNA and bin25.fa_assembly.RAST.CDS.1639_mRNA and bin25.fa_assembly.RAST.CDS.920 and bin25.fa_assembly.RAST.CDS.920_mRNA and bin25.fa_assembly.RAST.CDS.2596 and bin25.fa_assembly.RAST.CDS.990_mRNA and bin25.fa_assembly.RAST.CDS.1259_mRNA and bin25.fa_assembly.RAST.CDS.2450_mRNA and bin25.fa_assembly.RAST.CDS.305 and bin25.fa_assembly.RAST.CDS.1999 and bin25.fa_assembly.RAST.CDS.2555_mRNA and bin25.fa_assembly.RAST.CDS.1737_mRNA and bin25.fa_assembly.RAST.CDS.2596_mRNA and bin25.fa_assembly.RAST.CDS.1639 and bin25.fa_assembly.RAST.CDS.828 and bin25.fa_assembly.RAST.CDS.305_mRNA and bin25.fa_assembly.RAST.CDS.1711 and bin25.fa_assembly.RAST.CDS.2450 and bin25.fa_assembly.RAST.CDS.1259 and bin25.fa_assembly.RAST.CDS.2591 and bin25.fa_assembly.RAST.CDS.986 and bin25.fa_assembly.RAST.CDS.828_mRNA and bin25.fa_assembly.RAST.CDS.1704 and bin25.fa_assembly.RAST.CDS.1711_mRNA and bin25.fa_assembly.RAST.CDS.2497 and bin25.fa_assembly.RAST.CDS.2555 and bin25.fa_assembly.RAST.CDS.2497_mRNA and bin25.fa_assembly.RAST.CDS.1999_mRNA

2. anteisoheptadecanoyl-Diacylglycerol kinase, EC 2.7.1.107
   ATP + 1,2-Dianteisoheptadecanoyl-sn-glycerol <-> ADP + 1,2-dianteisoheptadecanoyl-sn-glycerol 3-phosphate  (cytosol)
   Genes: bin25.fa_assembly.RAST.CDS.1103_mRNA and bin25.fa_assembly.RAST.CDS.1103

3. anteisoheptadecanoyl-phosphatidate cytidylyltransferase, EC 2.7.7.41
   CTP + 1,2-dianteisoheptadecanoyl-sn-glycerol 3-phosphate -> PPi + H+ + CDP-1,2-dianteisoheptadecanoylglycerol  (cytosol)
   Genes: bin25.fa_assembly.RAST.CDS.2397_mRNA and bin25.fa_assembly.RAST.CDS.2397

4. anteisoheptadecanoyl-CDPdiacylglycerol-serine O-phosphatidyltransferase, EC 2.7.8.8
   L-Serine + CDP-1,2-dianteisoheptadecanoylglycerol -> CMP + 2 H+ + Dianteisoheptadecanoylphosphatidylserine  (cytosol)
   Genes: bin25.fa_assembly.RAST.CDS.1160 and bin25.fa_assembly.RAST.CDS.1160_mRNA

5. anteisoheptadecanoyl-phosphatidylserine decarboxylase, EC 4.1.1.65
   2 H+ + Dianteisoheptadecanoylphosphatidylserine -> CO2 + Dianteisoheptadecanoylphosphatidylethanolamine  (cytosol)
   Genes: bin25.fa_assembly.RAST.CDS.1159 and bin25.fa_assembly.RAST.CDS.1159_mRNA

6. Gly-Phe aminopeptidase, EC 3.4.11.2
   H2O + Gly-Phe <-> Glycine + L-Phenylalanine  (cytosol)
   Genes: (bin25.fa_assembly.RAST.CDS.1775 and bin25.fa_assembly.RAST.CDS.1775_mRNA) or (bin25.fa_assembly.RAST.CDS.811_mRNA and bin25.fa_assembly.RAST.CDS.811) or bin25.fa_assembly.RAST.CDS.2668 or bin25.fa_assembly.RAST.CDS.2668

7. aminopeptidase, EC 3.4.13.18
   H2O + L-alanylglycine <-> Glycine + L-Alanine  (cytosol)
   Genes: (bin25.fa_assembly.RAST.CDS.1775 and bin25.fa_assembly.RAST.CDS.1775_mRNA) or (bin25.fa_assembly.RAST.CDS.811_mRNA and bin25.fa_assembly.RAST.CDS.811) or bin25.fa_assembly.RAST.CDS.2668 or bin25.fa_assembly.RAST.CDS.2668

8. Gly-Try aminopeptidase, EC 3.4.11.2
   H2O + Gly-Tyr <-> Glycine + L-Tyrosine  (cytosol)
   Genes: (bin25.fa_assembly.RAST.CDS.1775 and bin25.fa_assembly.RAST.CDS.1775_mRNA) or (bin25.fa_assembly.RAST.CDS.811_mRNA and bin25.fa_assembly.RAST.CDS.811) or bin25.fa_assembly.RAST.CDS.2668 or bin25.fa_assembly.RAST.CDS.2668

9. aminopeptidase, EC 3.4.13.18
   H2O + Gly-Gln <-> Glycine + L-Glutamine  (cytosol)
   Genes: (bin25.fa_assembly.RAST.CDS.1775 and bin25.fa_assembly.RAST.CDS.1775_mRNA) or (bin25.fa_assembly.RAST.CDS.811_mRNA and bin25.fa_assembly.RAST.CDS.811) or bin25.fa_assembly.RAST.CDS.2668 or bin25.fa_assembly.RAST.CDS.2668

10. Gly-Cys aminopeptidase, EC 3.4.11.2
   H2O + Gly-Cys <-> Glycine + L-Cysteine  (cytosol)
   Genes: (bin25.fa_assembly.RAST.CDS.1775 and bin25.fa_assembly.RAST.CDS.1775_mRNA) or (bin25.fa_assembly.RAST.CDS.811_mRNA and bin25.fa_assembly.RAST.CDS.811) or bin25.fa_assembly.RAST.CDS.2668 or bin25.fa_assembly.RAST.CDS.2668

11. Protein synthesis (B. subtilis)
   0.388589 L-Glutamate + 27.685 H2O + 35.595 ATP + 0.904338 Glycine + 0.759012 L-Alanine + 0.506271 L-Lysine + 0.356206 L-Aspartate + 0.437557 L-Arginine + 0.388589 L-Glutamine + 0.318295 L-Serine + 0.226677 L-Methionine + 0.0837204 L-Tryptophan + 0.274066 L-Phenylalanine + 0.21404 L-Tyrosine + 0.135058 L-Cysteine + 0.665814 L-Leucine + 0.140587 L-Histidine + 0.326983 L-Proline + 0.356206 L-Asparagine + 0.624744 L-Valine + 0.374372 L-Threonine + 0.428869 L-Isoleucine -> Protein + 35.595 ADP + 35.595 Phosphate + 35.595 H+  (cytosol)
   Genes: bin25.fa_assembly.RAST.CDS.1488_mRNA and bin25.fa_assembly.RAST.CDS.1493_mRNA and bin25.fa_assembly.RAST.CDS.1621 and bin25.fa_assembly.RAST.CDS.356 and bin25.fa_assembly.RAST.CDS.1992 and bin25.fa_assembly.RAST.CDS.263 and bin25.fa_assembly.RAST.CDS.779_mRNA and bin25.fa_assembly.RAST.CDS.1768 and bin25.fa_assembly.RAST.CDS.123_mRNA and bin25.fa_assembly.RAST.CDS.845_mRNA and bin25.fa_assembly.RAST.CDS.1764 and bin25.fa_assembly.RAST.CDS.1097 and bin25.fa_assembly.RAST.CDS.1112_mRNA and bin25.fa_assembly.RAST.CDS.1410 and bin25.fa_assembly.RAST.CDS.1493 and bin25.fa_assembly.RAST.CDS.1770 and bin25.fa_assembly.RAST.CDS.950_mRNA and bin25.fa_assembly.RAST.CDS.1398 and bin25.fa_assembly.RAST.CDS.205_mRNA and bin25.fa_assembly.RAST.CDS.2319 and bin25.fa_assembly.RAST.CDS.1785_mRNA and bin25.fa_assembly.RAST.CDS.1780 and bin25.fa_assembly.RAST.CDS.130 and bin25.fa_assembly.RAST.CDS.1096_mRNA and bin25.fa_assembly.RAST.CDS.972_mRNA and bin25.fa_assembly.RAST.CDS.950 and bin25.fa_assembly.RAST.CDS.1497_mRNA and bin25.fa_assembly.RAST.CDS.1496_mRNA and bin25.fa_assembly.RAST.CDS.1767 and bin25.fa_assembly.RAST.CDS.1781 and bin25.fa_assembly.RAST.CDS.1780_mRNA and bin25.fa_assembly.RAST.CDS.1760 and bin25.fa_assembly.RAST.CDS.1759_mRNA and bin25.fa_assembly.RAST.CDS.1761_mRNA and bin25.fa_assembly.RAST.CDS.1763 and bin25.fa_assembly.RAST.CDS.2304 and bin25.fa_assembly.RAST.CDS.840 and bin25.fa_assembly.RAST.CDS.2414 and bin25.fa_assembly.RAST.CDS.1785 and bin25.fa_assembly.RAST.CDS.1496 and bin25.fa_assembly.RAST.CDS.2392 and bin25.fa_assembly.RAST.CDS.113_mRNA and bin25.fa_assembly.RAST.CDS.839_mRNA and bin25.fa_assembly.RAST.CDS.1765_mRNA and bin25.fa_assembly.RAST.CDS.711 and bin25.fa_assembly.RAST.CDS.1762 and bin25.fa_assembly.RAST.CDS.1768_mRNA and bin25.fa_assembly.RAST.CDS.1487 and bin25.fa_assembly.RAST.CDS.843 and bin25.fa_assembly.RAST.CDS.778_mRNA and bin25.fa_assembly.RAST.CDS.1909_mRNA and bin25.fa_assembly.RAST.CDS.1398_mRNA and bin25.fa_assembly.RAST.CDS.1783_mRNA and bin25.fa_assembly.RAST.CDS.1997 and bin25.fa_assembly.RAST.CDS.127_mRNA and bin25.fa_assembly.RAST.CDS.124 and bin25.fa_assembly.RAST.CDS.205 and bin25.fa_assembly.RAST.CDS.1783 and bin25.fa_assembly.RAST.CDS.1909 and bin25.fa_assembly.RAST.CDS.1786 and bin25.fa_assembly.RAST.CDS.844_mRNA and bin25.fa_assembly.RAST.CDS.1068_mRNA and bin25.fa_assembly.RAST.CDS.1759 and bin25.fa_assembly.RAST.CDS.204_mRNA and bin25.fa_assembly.RAST.CDS.503 and bin25.fa_assembly.RAST.CDS.2352_mRNA and bin25.fa_assembly.RAST.CDS.778 and bin25.fa_assembly.RAST.CDS.1862_mRNA and bin25.fa_assembly.RAST.CDS.1410_mRNA and bin25.fa_assembly.RAST.CDS.1765 and bin25.fa_assembly.RAST.CDS.128 and bin25.fa_assembly.RAST.CDS.1761 and bin25.fa_assembly.RAST.CDS.789 and bin25.fa_assembly.RAST.CDS.1862 and bin25.fa_assembly.RAST.CDS.2706 and bin25.fa_assembly.RAST.CDS.1867 and bin25.fa_assembly.RAST.CDS.1096 and bin25.fa_assembly.RAST.CDS.789_mRNA and bin25.fa_assembly.RAST.CDS.1500 and bin25.fa_assembly.RAST.CDS.1992_mRNA and bin25.fa_assembly.RAST.CDS.1762_mRNA and bin25.fa_assembly.RAST.CDS.842 and bin25.fa_assembly.RAST.CDS.1770_mRNA and bin25.fa_assembly.RAST.CDS.1128 and bin25.fa_assembly.RAST.CDS.1487_mRNA and bin25.fa_assembly.RAST.CDS.841_mRNA and bin25.fa_assembly.RAST.CDS.779 and bin25.fa_assembly.RAST.CDS.15 and bin25.fa_assembly.RAST.CDS.1766 and bin25.fa_assembly.RAST.CDS.356_mRNA and bin25.fa_assembly.RAST.CDS.1497 and bin25.fa_assembly.RAST.CDS.2706_mRNA and bin25.fa_assembly.RAST.CDS.1112 and bin25.fa_assembly.RAST.CDS.1621_mRNA and bin25.fa_assembly.RAST.CDS.2703 and bin25.fa_assembly.RAST.CDS.838 and bin25.fa_assembly.RAST.CDS.2414_mRNA and bin25.fa_assembly.RAST.CDS.335 and bin25.fa_assembly.RAST.CDS.838_mRNA and bin25.fa_assembly.RAST.CDS.2750 and bin25.fa_assembly.RAST.CDS.1772 and bin25.fa_assembly.RAST.CDS.840_mRNA and bin25.fa_assembly.RAST.CDS.1767_mRNA and bin25.fa_assembly.RAST.CDS.1494 and bin25.fa_assembly.RAST.CDS.1494_mRNA and bin25.fa_assembly.RAST.CDS.839 and bin25.fa_assembly.RAST.CDS.1771_mRNA and bin25.fa_assembly.RAST.CDS.124_mRNA and bin25.fa_assembly.RAST.CDS.2392_mRNA and bin25.fa_assembly.RAST.CDS.204 and bin25.fa_assembly.RAST.CDS.1772_mRNA and bin25.fa_assembly.RAST.CDS.1779_mRNA and bin25.fa_assembly.RAST.CDS.1488 and bin25.fa_assembly.RAST.CDS.1779 and bin25.fa_assembly.RAST.CDS.844 and bin25.fa_assembly.RAST.CDS.711_mRNA and bin25.fa_assembly.RAST.CDS.128_mRNA and bin25.fa_assembly.RAST.CDS.841 and bin25.fa_assembly.RAST.CDS.263_mRNA and bin25.fa_assembly.RAST.CDS.972 and bin25.fa_assembly.RAST.CDS.843_mRNA and bin25.fa_assembly.RAST.CDS.1428 and bin25.fa_assembly.RAST.CDS.1760_mRNA and bin25.fa_assembly.RAST.CDS.1097_mRNA and bin25.fa_assembly.RAST.CDS.502 and bin25.fa_assembly.RAST.CDS.2353 and bin25.fa_assembly.RAST.CDS.1068 and bin25.fa_assembly.RAST.CDS.1867_mRNA and bin25.fa_assembly.RAST.CDS.113 and bin25.fa_assembly.RAST.CDS.1769 and bin25.fa_assembly.RAST.CDS.123 and bin25.fa_assembly.RAST.CDS.1778 and bin25.fa_assembly.RAST.CDS.1994 and bin25.fa_assembly.RAST.CDS.2750_mRNA and bin25.fa_assembly.RAST.CDS.1786_mRNA and bin25.fa_assembly.RAST.CDS.1763_mRNA and bin25.fa_assembly.RAST.CDS.130_mRNA and bin25.fa_assembly.RAST.CDS.127 and bin25.fa_assembly.RAST.CDS.1997_mRNA and bin25.fa_assembly.RAST.CDS.1769_mRNA and bin25.fa_assembly.RAST.CDS.1764_mRNA and bin25.fa_assembly.RAST.CDS.1771 and bin25.fa_assembly.RAST.CDS.1128_mRNA and bin25.fa_assembly.RAST.CDS.335_mRNA and bin25.fa_assembly.RAST.CDS.845 and bin25.fa_assembly.RAST.CDS.842_mRNA and bin25.fa_assembly.RAST.CDS.2352

12. GramNegativeBiomass
   0.0121667 DNA + 0.544167 Protein + 0.191167 mRNA + 0.00160004 CoA + 0.00160004 ACP + 0.00160004 NAD + 0.00160004 NADP + 0.00160004 K+ + 0.00160004 Mg + 0.00160004 fe3 + 0.00160004 Ca2+ + 0.00160004 Cl- + 0.00160004 Co2+ + 0.00160004 Cu2+ + 0.00160004 FAD + 0.00160004 Fe2+ + 0.00160004 Mn2+ + 0.00160004 Sulfate + 0.00160004 Zn2+ + 0.00160004 Pyridoxal phosphate + 0.00160004 Riboflavin + 0.00160004 S-Adenosyl-L-methionine + 0.00160004 10-Formyltetrahydrofolate + 0.00160004 Tetrahydrofolate + 0.00160004 5-Methyltetrahydrofolate + 0.00160004 GSH + 0.00160004 Heme + 0.00160004 Siroheme + 0.00160004 Spermidine + 0.00160004 Putrescine + 0.00160004 TPP + 0.00160004 Ubiquinone-8 + 0.00160004 2-Demethylmenaquinone 8 + 0.00160004 Menaquinone 8 + 0.00160004 Calomide + 0.0248035 Stearoylcardiolipin (B. subtilis) + 0.0248035 Phosphatidylglycerol dioctadecanoyl + 0.0248035 phosphatidylethanolamine dioctadecanoyl + 0.0320793 Lauroyl-KDO2-lipid IV(A) + 0.0320793 Bactoprenyl diphosphate + 0.0320793 Peptidoglycan polymer (n subunits) + 40 ATP + 40 H2O -> 0.00160004 apo-ACP + 39.9984 Phosphate + 0.00160004 Dimethylbenzimidazole + 0.00160004 Cobinamide + 0.0320793 Peptidoglycan polymer (n-1 subunits) + 40 ADP + 40 H+ + Biomass  (cytosol)

13. Peptidoglycan subunit synthesis
   Undecaprenyl-diphospho-N-acetylmuramoyl--N-acetylglucosamine-L-ala-D-glu-meso-2-6-diaminopimeloyl-D-ala-D-ala + Peptidoglycan polymer (n-1 subunits) <-> Bactoprenyl diphosphate + Peptidoglycan polymer (n subunits)  (cytosol)
   Genes: bin25.fa_assembly.RAST.CDS.53 and bin25.fa_assembly.RAST.CDS.1191 and bin25.fa_assembly.RAST.CDS.2427 and bin25.fa_assembly.RAST.CDS.114

14. Gly-Leu aminopeptidase, EC 3.4.11.2
   H2O + Gly-Leu <-> Glycine + L-Leucine  (cytosol)
   Genes: (bin25.fa_assembly.RAST.CDS.1775 and bin25.fa_assembly.RAST.CDS.1775_mRNA) or (bin25.fa_assembly.RAST.CDS.811_mRNA and bin25.fa_assembly.RAST.CDS.811) or bin25.fa_assembly.RAST.CDS.2668 or bin25.fa_assembly.RAST.CDS.2668

15. aminopeptidase, EC 3.4.13.18
   H2O + Gly-Met <-> Glycine + L-Methionine  (cytosol)
   Genes: (bin25.fa_assembly.RAST.CDS.1775 and bin25.fa_assembly.RAST.CDS.1775_mRNA) or (bin25.fa_assembly.RAST.CDS.811_mRNA and bin25.fa_assembly.RAST.CDS.811) or bin25.fa_assembly.RAST.CDS.2668 or bin25.fa_assembly.RAST.CDS.2668

16. methionyl aminopeptidase
   H2O + gly-asn-L <-> Glycine + L-Asparagine  (cytosol)
   Genes: (bin25.fa_assembly.RAST.CDS.1775 and bin25.fa_assembly.RAST.CDS.1775_mRNA) or (bin25.fa_assembly.RAST.CDS.811_mRNA and bin25.fa_assembly.RAST.CDS.811) or bin25.fa_assembly.RAST.CDS.2668 or bin25.fa_assembly.RAST.CDS.2668

17. methionyl aminopeptidase
   H2O + H+ + met-L-ala-L <-> L-Alanine + L-Methionine  (cytosol)
   Genes: (bin25.fa_assembly.RAST.CDS.1775 and bin25.fa_assembly.RAST.CDS.1775_mRNA) or (bin25.fa_assembly.RAST.CDS.811_mRNA and bin25.fa_assembly.RAST.CDS.811) or bin25.fa_assembly.RAST.CDS.2668 or bin25.fa_assembly.RAST.CDS.2668

18. methionyl aminopeptidase
   H2O + ala-L-Thr-L <-> L-Alanine + L-Threonine  (cytosol)
   Genes: (bin25.fa_assembly.RAST.CDS.1775 and bin25.fa_assembly.RAST.CDS.1775_mRNA) or (bin25.fa_assembly.RAST.CDS.811_mRNA and bin25.fa_assembly.RAST.CDS.811) or bin25.fa_assembly.RAST.CDS.2668 or bin25.fa_assembly.RAST.CDS.2668

19. aminopeptidase, EC 3.4.13.18
   H2O + Ala-Gln <-> L-Alanine + L-Glutamine  (cytosol)
   Genes: bin25.fa_assembly.RAST.CDS.811_mRNA and bin25.fa_assembly.RAST.CDS.811

20. methionyl aminopeptidase
   H2O + ala-L-glu-L <-> L-Glutamate + L-Alanine  (cytosol)
   Genes: (bin25.fa_assembly.RAST.CDS.1775 and bin25.fa_assembly.RAST.CDS.1775_mRNA) or (bin25.fa_assembly.RAST.CDS.811_mRNA and bin25.fa_assembly.RAST.CDS.811) or bin25.fa_assembly.RAST.CDS.2668 or bin25.fa_assembly.RAST.CDS.2668

21. 10-Formyltetrahydrofolate:L-glutamate ligase (ADP-forming), EC 6.3.2.12, 6.3.2.17
   ATP + L-Glutamate + 10-Formyltetrahydrofolate -> ADP + Phosphate + H+ + 10-Formyl-THF-L-glutamate  (cytosol)
   Genes: bin25.fa_assembly.RAST.CDS.1069

22. aminopeptidase, EC 3.4.13.18
   H2O + ala-L-asp-L <-> L-Alanine + L-Aspartate  (cytosol)
   Genes: (bin25.fa_assembly.RAST.CDS.1775 and bin25.fa_assembly.RAST.CDS.1775_mRNA) or (bin25.fa_assembly.RAST.CDS.811_mRNA and bin25.fa_assembly.RAST.CDS.811) or bin25.fa_assembly.RAST.CDS.2668 or bin25.fa_assembly.RAST.CDS.2668

23. aminopeptidase, EC 3.4.13.18
   H2O + Ala-His <-> L-Alanine + L-Histidine  (cytosol)
   Genes: (bin25.fa_assembly.RAST.CDS.1775 and bin25.fa_assembly.RAST.CDS.1775_mRNA) or (bin25.fa_assembly.RAST.CDS.811_mRNA and bin25.fa_assembly.RAST.CDS.811) or bin25.fa_assembly.RAST.CDS.2668 or bin25.fa_assembly.RAST.CDS.2668

24. NAD kinase (dTTP), EC 2.7.1.23
   NAD + TTP -> NADP + H+ + dTDP  (cytosol)
   Genes: bin25.fa_assembly.RAST.CDS.2184_mRNA and bin25.fa_assembly.RAST.CDS.2184

25. palmitoyl-lipoteichoic acid synthesis (n=24), linked, N-acetylglucosamine substituted, EC 2.7.8.-
   24 UDP-N-acetylglucosamine + Palmitoyllipoteichoic acid (n=24), linked, unsubstituted <-> 24 UDP + Palmitoyllipoteichoic acid (n=24), linked, N-acetyl-D-glucosamine  (cytosol)
   Genes: bin25.fa_assembly.RAST.CDS.362 and bin25.fa_assembly.RAST.CDS.362_mRNA

26. methionyl aminopeptidase
   H2O + gly-pro-L -> Glycine + L-Proline  (cytosol)
   Genes: (bin25.fa_assembly.RAST.CDS.1775 and bin25.fa_assembly.RAST.CDS.1775_mRNA) or (bin25.fa_assembly.RAST.CDS.811_mRNA and bin25.fa_assembly.RAST.CDS.811) or bin25.fa_assembly.RAST.CDS.2668 or bin25.fa_assembly.RAST.CDS.2668

27. (S)-2-methylbutanoyl-CoA:oxygen 2,3-oxidoreductase, EC 1.3.99.2
   O2 + 2 2-Methylbutyryl-CoA -> 2 H2O + 2 Tiglyl-CoA  (cytosol)
   Genes: (bin25.fa_assembly.RAST.CDS.1035_mRNA and bin25.fa_assembly.RAST.CDS.791 and bin25.fa_assembly.RAST.CDS.322_mRNA and bin25.fa_assembly.RAST.CDS.1035 and bin25.fa_assembly.RAST.CDS.791_mRNA and bin25.fa_assembly.RAST.CDS.322) or (bin25.fa_assembly.RAST.CDS.2778 and bin25.fa_assembly.RAST.CDS.1046 and bin25.fa_assembly.RAST.CDS.2776)

28. FACOAL150(anteiso), EC 6.2.1.3
   ATP + CoA + fa4 -> PPi + AMP + fa4coa  (cytosol)
   Genes: bin25.fa_assembly.RAST.CDS.200 and bin25.fa_assembly.RAST.CDS.2591_mRNA and bin25.fa_assembly.RAST.CDS.1704_mRNA and bin25.fa_assembly.RAST.CDS.1737 and bin25.fa_assembly.RAST.CDS.990 and bin25.fa_assembly.RAST.CDS.986_mRNA and bin25.fa_assembly.RAST.CDS.1639_mRNA and bin25.fa_assembly.RAST.CDS.920 and bin25.fa_assembly.RAST.CDS.920_mRNA and bin25.fa_assembly.RAST.CDS.2596 and bin25.fa_assembly.RAST.CDS.990_mRNA and bin25.fa_assembly.RAST.CDS.1259_mRNA and bin25.fa_assembly.RAST.CDS.2450_mRNA and bin25.fa_assembly.RAST.CDS.305 and bin25.fa_assembly.RAST.CDS.1999 and bin25.fa_assembly.RAST.CDS.2555_mRNA and bin25.fa_assembly.RAST.CDS.1737_mRNA and bin25.fa_assembly.RAST.CDS.2596_mRNA and bin25.fa_assembly.RAST.CDS.1639 and bin25.fa_assembly.RAST.CDS.828 and bin25.fa_assembly.RAST.CDS.305_mRNA and bin25.fa_assembly.RAST.CDS.1711 and bin25.fa_assembly.RAST.CDS.2450 and bin25.fa_assembly.RAST.CDS.1259 and bin25.fa_assembly.RAST.CDS.2591 and bin25.fa_assembly.RAST.CDS.986 and bin25.fa_assembly.RAST.CDS.828_mRNA and bin25.fa_assembly.RAST.CDS.1704 and bin25.fa_assembly.RAST.CDS.1711_mRNA and bin25.fa_assembly.RAST.CDS.2497 and bin25.fa_assembly.RAST.CDS.2555 and bin25.fa_assembly.RAST.CDS.2497_mRNA and bin25.fa_assembly.RAST.CDS.1999_mRNA

29. isopentadecanoyl-Diacylglycerol kinase, EC 2.7.1.107
   ATP + 1,2-Diisopentadecanoyl-sn-glycerol <-> ADP + 1,2-diisopentadecanoyl-sn-glycerol 3-phosphate  (cytosol)
   Genes: bin25.fa_assembly.RAST.CDS.1103_mRNA and bin25.fa_assembly.RAST.CDS.1103

30. isopentadecanoyl-phosphatidate cytidylyltransferase, EC 2.7.7.41
   CTP + 1,2-diisopentadecanoyl-sn-glycerol 3-phosphate -> PPi + H+ + CDP-1,2-diisopentadecanoylglycerol  (cytosol)
   Genes: bin25.fa_assembly.RAST.CDS.2397_mRNA and bin25.fa_assembly.RAST.CDS.2397

31. isopentadecanoyl-CDPdiacylglycerol-serine O-phosphatidyltransferase, EC 2.7.8.8
   L-Serine + CDP-1,2-diisopentadecanoylglycerol -> CMP + 2 H+ + Diisopentadecanoylphosphatidylserine  (cytosol)
   Genes: bin25.fa_assembly.RAST.CDS.1160 and bin25.fa_assembly.RAST.CDS.1160_mRNA

32. isopentadecanoyl-phosphatidylserine decarboxylase, EC 4.1.1.65
   2 H+ + Diisopentadecanoylphosphatidylserine -> CO2 + Diisopentadecanoylphosphatidylethanolamine  (cytosol)
   Genes: bin25.fa_assembly.RAST.CDS.1159 and bin25.fa_assembly.RAST.CDS.1159_mRNA

33. anteisopentadecanoyl-lipoteichoic acid synthesis (n=24), linked, N-acetylglucosamine substituted, EC 2.7.8.-
   24 UDP-N-acetylglucosamine + Anteisopentadecanoyllipoteichoic acid (n=24), linked, unsubstituted <-> 24 UDP + Anteisopentadecanoyllipoteichoic acid (n=24), linked, N-acetyl-D-glucosamine  (cytosol)
   Genes: bin25.fa_assembly.RAST.CDS.362 and bin25.fa_assembly.RAST.CDS.362_mRNA

34. aldehyde dehydrogenase (aminoacetaldehyde, NAD)
   H2O + NAD + Aminoacetaldehyde -> NADH + Glycine + 2 H+  (cytosol)
   Genes: bin25.fa_assembly.RAST.CDS.485 and bin25.fa_assembly.RAST.CDS.485_mRNA

35. aminopeptidase, EC 3.4.13.18
   H2O + Ala-Leu -> L-Alanine + L-Leucine  (cytosol)
   Genes: (bin25.fa_assembly.RAST.CDS.1775 and bin25.fa_assembly.RAST.CDS.1775_mRNA) or (bin25.fa_assembly.RAST.CDS.811_mRNA and bin25.fa_assembly.RAST.CDS.811) or bin25.fa_assembly.RAST.CDS.2668 or bin25.fa_assembly.RAST.CDS.2668

36. acetyl-phosphate ammonia:thioredoxin disulfide oxidoreductase(glycine-forming), EC 1.21.4.2
   H2O + NH3 + Acetylphosphate + trdox -> Phosphate + Glycine + H+ + trdrd  (cytosol)
   Genes: bin25.fa_assembly.RAST.CDS.2539 and bin25.fa_assembly.RAST.CDS.2535 and bin25.fa_assembly.RAST.CDS.616 and bin25.fa_assembly.RAST.CDS.615 and bin25.fa_assembly.RAST.CDS.612 and bin25.fa_assembly.RAST.CDS.2536

37. peptide-methionine:thioredoxin-disulfide S-oxidoreductase, EC 1.8.4.12
   H2O + trdox + Peptide-L-methionine <-> trdrd + Peptide-L-methionine (R)-S-oxide  (cytosol)
   Genes: bin25.fa_assembly.RAST.CDS.2274

38. FACOAL170(anteiso), EC 6.2.1.3
   ATP + CoA + fa12 -> PPi + AMP + fa12coa  (cytosol)
   Genes: bin25.fa_assembly.RAST.CDS.200 and bin25.fa_assembly.RAST.CDS.2591_mRNA and bin25.fa_assembly.RAST.CDS.1704_mRNA and bin25.fa_assembly.RAST.CDS.1737 and bin25.fa_assembly.RAST.CDS.990 and bin25.fa_assembly.RAST.CDS.986_mRNA and bin25.fa_assembly.RAST.CDS.1639_mRNA and bin25.fa_assembly.RAST.CDS.920 and bin25.fa_assembly.RAST.CDS.920_mRNA and bin25.fa_assembly.RAST.CDS.2596 and bin25.fa_assembly.RAST.CDS.990_mRNA and bin25.fa_assembly.RAST.CDS.1259_mRNA and bin25.fa_assembly.RAST.CDS.2450_mRNA and bin25.fa_assembly.RAST.CDS.305 and bin25.fa_assembly.RAST.CDS.1999 and bin25.fa_assembly.RAST.CDS.2555_mRNA and bin25.fa_assembly.RAST.CDS.1737_mRNA and bin25.fa_assembly.RAST.CDS.2596_mRNA and bin25.fa_assembly.RAST.CDS.1639 and bin25.fa_assembly.RAST.CDS.828 and bin25.fa_assembly.RAST.CDS.305_mRNA and bin25.fa_assembly.RAST.CDS.1711 and bin25.fa_assembly.RAST.CDS.2450 and bin25.fa_assembly.RAST.CDS.1259 and bin25.fa_assembly.RAST.CDS.2591 and bin25.fa_assembly.RAST.CDS.986 and bin25.fa_assembly.RAST.CDS.828_mRNA and bin25.fa_assembly.RAST.CDS.1704 and bin25.fa_assembly.RAST.CDS.1711_mRNA and bin25.fa_assembly.RAST.CDS.2497 and bin25.fa_assembly.RAST.CDS.2555 and bin25.fa_assembly.RAST.CDS.2497_mRNA and bin25.fa_assembly.RAST.CDS.1999_mRNA